De Novo Triacylglycerol Biosynthesis TG(i-22:0/i-13:0/20:0) (SMP0042139, PW043043)

Organism: Homo sapiens
Category: Metabolic

Summary:
A triglyceride (TG, triacylglycerol, TAG, or triacylglyceride) is an ester derived from glycerol and three fatty acids. Triglycerides are the main constituents of body fat in humans and other animals, as well as vegetable fat. They are also present in the blood to enable the bidirectional transference of adipose fat and blood glucose from the liver, and are a major component of human skin oils. (Wikipedia) De novo biosynthesis of triglycerides is also known as the phosphatidic acid pathway, and it is mainly associated with the liver and adipose tissue. All membrane-localized enzymes are coloured dark green in the image. First, dihydroxyacetone phosphate (or glycerone phosphate) from glycolysis is used by the cytosolic enzyme glycerol-3-phosphate dehydrogenase [NAD(+)] to synthesize sn-glycerol 3-phosphate. Second, the mitochondrial outer membrane enzyme glycerol-3-phosphate acyltransferase esterifies an acyl-group to the sn-1 position of sn-glycerol 3-phosphate to form 1-acyl-sn-glycerol 3-phosphate (lysophosphatidic acid or LPA). The next three steps are localized to the endoplasmic reticulum membrane. The enzyme 1-acyl-sn-glycerol-3-phosphate acyltransferase converts LPA into phosphatidic acid (1,2-diacyl-sn-glycerol 3-phosphate) by esterifying an acyl-group to the sn-2 position of the glycerol backbone. Next, magnesium-dependent phosphatidate phosphatase catalyzes the conversion of phosphatidic acid into diacylglycerol. Last, the enzyme diacylglycerol O-acyltransferase synthesizes triacylglycerol from diacylglycerol and a fatty acyl-CoA.

Proteins:
Glycerol-3-phosphate acyltransferase 1, mitochondrial (GPAM, Q9HCL2); Glycerol-3-phosphate dehydrogenase [NAD(+)], cytoplasmic (GPD1, P21695); 1-acyl-sn-glycerol-3-phosphate acyltransferase alpha (AGPAT1, Q99943); Diacylglycerol O-acyltransferase 1 (DGAT1, O75907); Phosphatidate phosphatase LPIN1 (LPIN1, Q14693)

Metabolites:
Coenzyme A; DG(i-22:0/i-13:0/0:0); Dihydroxyacetone phosphate; Eicosanoyl-CoA; Glycerol 3-phosphate; Hydrogen Ion; Isodocosanoyl-CoA; Isotridecanoyl-CoA; LPA(i-22:0/0:0); NAD; NADH; PA(i-22:0/i-13:0); Phosphate; TG(i-22:0/i-13:0/20:0); Water

Reactions and transport:
1. NADH + Dihydroxyacetone phosphate + Hydrogen Ion => NAD + Glycerol 3-phosphate; catalyst: Glycerol-3-phosphate dehydrogenase [NAD(+)], cytoplasmic (GPD1)
2. Isodocosanoyl-CoA + Glycerol 3-phosphate => Coenzyme A + LPA(i-22:0/0:0); catalyst: Glycerol-3-phosphate acyltransferase 1, mitochondrial (GPAM)
3. LPA(i-22:0/0:0) + Isotridecanoyl-CoA => Coenzyme A + PA(i-22:0/i-13:0); catalyst: 1-acyl-sn-glycerol-3-phosphate acyltransferase alpha (AGPAT1)
4. Water + PA(i-22:0/i-13:0) => DG(i-22:0/i-13:0/0:0) + Phosphate; catalyst: Phosphatidate phosphatase LPIN1 (LPIN1)
5. Eicosanoyl-CoA + DG(i-22:0/i-13:0/0:0) => Coenzyme A + TG(i-22:0/i-13:0/20:0); catalyst: Diacylglycerol O-acyltransferase 1 (DGAT1)

Linked pathways:
Glycolysis via Dihydroxyacetone phosphate

References:
PMID 18238778, PMID 21873652, PMID 16214399, PMID 8944226, PMID 24549054, PMID 7772607, PMID 14702039, PMID 17974005